Path2Models BMID000000140592: Selenocompound metabolism
Organism: Roseburia hominis (strain DSM 16839 / NCIMB 14029 / A2-183)
9 reactions and 9 genes.
The model assigns no subsystems; reactions are grouped by the KEGG pathway of their KEGG reaction, so a group may be only a fragment of its pathway. Arrows are two-way because the pipeline did not curate directions.

1. Hydrogen selenide:NADP+ oxidoreductase (MNXR15372_i), EC 1.8.1.2, 1.8.1.9
   2 H(+) + 3 H2O + 3 NADP(+) + hydrogen selenide <=> 5 H(+) + selenous acid + 3 NADPH  (intracellular)
   Genes: RHOM_RS02050

2. Selenomethionine:tRNAMet ligase (AMP-forming) (MNXR59708_i), EC 6.1.1.10
   diphosphate(3-) + AMP + Sem-tRNA(Met) <=> L-selenomethionine + ATP + tRNA(Met)  (intracellular)
   Genes: metG

3. 5-methyltetrahydropteroyltri-L-glutamate:L-selenohomocysteine Se-methyltransferase (MNXR61122_i), EC 2.1.1.13, 2.1.1.14
   5 H(+) + L-selenomethionine + tetrahydropteroyltri-L-glutamate(4-) <=> 5 H(+) + selenohomocysteine + 5-methyltetrahydropteroyltri-L-glutamate(4-)  (intracellular)
   Genes: RHOM_RS10925

4. Selenocystathionine L-homocysteine-lyase (deaminating) (MNXR15847_i), EC 4.4.1.8
   2 H(+) + NH4(+) + pyruvate + selenohomocysteine <=> 2 H(+) + L-selenocystathionine + H2O  (intracellular)
   Genes: RHOM_RS04970 or RHOM_RS09330 or RHOM_RS14470

5. O-phosphorylhomoserine:selenocysteine Se-(3-amino-3-carboxypropyl)transferase (MNXR15849_i), EC 2.5.1.-, 2.5.1.48
   H(+) + O-phosphonato-L-homoserine(2-) + L-selenocysteine zwitterion <=> H(+) + L-selenocystathionine + phosphate  (intracellular)
   Genes: RHOM_RS10800

6. O4-succinyl-L-homoserine:L-selenocysteine Se-(3-amino-3-carboxypropyl)transferase (MNXR11613_i), EC 2.5.1.48
   H(+) + L-selenocystathionine + succinate(2-) <=> L-selenocysteine zwitterion + O-succinyl-L-homoserinate(1-)  (intracellular)
   Genes: RHOM_RS10800

7. L-selenocysteine selenide-lyase (L-alanine-forming) (MNXR57189_i), EC 4.4.1.16
   H(+) + L-alanine zwitterion + an oxidized electron acceptor + hydrogen selenide <=> AH2 + L-selenocysteine zwitterion  (intracellular)
   Genes: RHOM_RS09940 or MetaCyc_GHYQ_2067_MONOMER

8. Se-methyl-L-selenocysteine methaneselenol-lyase (deaminating; pyruvate-forming) (MNXR61123_i), EC 4.4.1.16
   H2O + Se-methyl-L-selenocysteine zwitterion <=> NH4(+) + pyruvate + methylselenol  (intracellular)
   Genes: RHOM_RS09940

9. methaneselenol:NADP+ oxidoreductase (MNXR61128_i), EC 1.8.1.9
   2 H2O + 2 NADP(+) + methylselenol <=> 2 H(+) + Methylselenic acid + 2 NADPH  (intracellular)
   Genes: RHOM_RS02050

Genes: RHOM_RS02050, metG, RHOM_RS10800, RHOM_RS09940, MetaCyc_GHYQ_2067_MONOMER, RHOM_RS04970, RHOM_RS09330, RHOM_RS14470, RHOM_RS10925